N-glycan degradation in Escherichia coli EC4436
Subsystem of AGORA2 Escherichia coli EC4436, a genome-scale metabolic model of Escherichia coli EC4436, version 2.01. It holds 8 reactions and 9 genes.

- CMP-N-acetyl-beta-neuraminate(2-) + alpha-N-acetylneuraminosyl-(2->3)-beta-D-galactosyl-(1->4)-beta-D-glucosylceramide(1-) <=> CMP + GD3 + proton in the cytosol. CMP-N-acetylneuraminate:alpha-N-acetylneuraminyl-2,3-beta-D-galactoside alpha-2,8-N-acetylneuraminyltransferase, encoded by WP_000347215.1 or ECEC4436_RS23040.
- alpha-N-Acetylneuraminyl-2,3-beta-D-galactosyl-R + CMP-N-acetyl-beta-neuraminate(2-) <=> alpha-N-Acetylneuraminyl-2,8-alpha-N-acetylneuraminyl-2,3-beta-D- galactosyl-R + CMP + proton in the cytosol. CMP-N-acetylneuraminate:alpha-N-acetylneuraminyl-2,3-beta-D-galactoside alpha-2,8-N-acetylneuraminyltransferase, encoded by WP_000347215.1 or ECEC4436_RS23040.
- N-acetylneuraminate + GT1b <=> GQ1 + Water in the cytosol. Acylneuraminyl hydrolase, encoded by WP_000871478.1.
- N-acetylneuraminate + D-galactosyl-N-acylsphingosine + proton <=> N-Acetylneuraminyl-Galactosylceramide + Water in the cytosol. Acylneuraminyl hydrolase, encoded by WP_000871478.1.
- D-galactopyranose 1-phosphate + Water <=> L-Galactose + hydrogenphosphate in the cytosol. beta-L-galactose-1-phosphate phosphohydrolase, encoded by WP_001302045.1.
- Dolichyl phosphate D-mannose, human liver homolog + 10 Water <=> dolichyl phosphate(2-) + 10 proton + 10 D-Mannose in the cytosol. Dolichyl-beta-D-mannosyl-phosphate dolichylphosphohydrolase, encoded by WP_001302384.1.
- ganglioside GM1 + Water <=> N-Acetyl-D-galactosaminyl-1,4-beta-N-acetylneuraminyl-2,3-alpha-D- galactosyl-1,4-beta-D-glucosylceramide + D-Galactose in the cytosol. D-Galactosyl-N-acetyl-D-galactosaminyl-(N-acetylneuraminyl)-D- galactosyl-D-glucosylceramide galactohydrolase, encoded by ECEC4436_RS23420 or WP_000177947.1.
- D-Galactosyl-1,4-beta-D-glucosyl-R + UDP-D-galactose(2-) <=> D-Galactosyl-1,3-beta-D-galactosyl-1,4-beta-D-glucosyl-R + proton + UDP in the cytosol. UDP-alpha-D-galactose:D-galactosyl-(1->4)-beta-D-glucosyl-R 3-beta-galactosyltransferase, encoded by WP_000139661.1 or ECEC4436_RS24375.

Genes: WP_000347215.1, ECEC4436_RS23040, WP_000871478.1, WP_001302045.1, WP_001302384.1, ECEC4436_RS23420, WP_000177947.1, WP_000139661.1, ECEC4436_RS24375